One subsystem of Serinicoccus-marinus (paromita98/RECONSTRUCTION-OF-GENOME-SCALE-METABOLIC-MODEL), a genome-scale metabolic model of Serinicoccus marinus: 58 reactions and 7 genes.

1. 6-Carboxyhexanoyl-CoA:L-alanine C-carboxyhexanoyltransferase (decarboxylating), EC 2.3.1.47
   H+ + L-Alanine + Pimeloyl-CoA -> CO2 + CoA + 8-Amino-7-oxononanoate  (cytosol)
   Genes: NZ_CP043808_1_739719_738628

2. Dodecanoyl-[acyl-carrier protein]:malonyl-CoA C-acyltransferase(decarboxylating, oxoacyl- and enoyl-reducing), EC 2.3.1.86
   H+ + NADH + (2E)-Dodecenoyl-[acp] -> NAD + Dodecanoyl-ACP  (cytosol)
   Genes: NZ_CP043808_1_105929_107392 or NZ_CP043808_1_2447651_2446158 or NZ_CP043808_1_2898761_2900296

3. dodecanoyl-[acyl-carrier-protein]:malonyl-[acyl-carrier-protein] C-acyltransferase (decarboxylating), EC 2.3.1.180
   H+ + Dodecanoyl-ACP + Malonyl-acyl-carrierprotein- -> CO2 + 3-oxotetradecanoyl-acp + ACP  (cytosol)
   Genes: NZ_CP043808_1_105929_107392 or NZ_CP043808_1_1947815_1948801 or NZ_CP043808_1_1949276_1950505 or NZ_CP043808_1_2447651_2446158 or NZ_CP043808_1_2898761_2900296

4. (3R)-3-Hydroxytetradecanoyl-[acyl-carrier-protein]:NADP+ oxidoreductase, EC 2.3.1.86
   NADP + HMA <-> H+ + NADPH + 3-oxotetradecanoyl-acp  (cytosol)
   Genes: NZ_CP043808_1_105929_107392 or NZ_CP043808_1_1749293_1748589 or NZ_CP043808_1_2447651_2446158 or NZ_CP043808_1_2898761_2900296

5. (3R)-3-Hydroxybutanoyl-[acyl-carrier-protein] hydro-lyase, EC 4.2.1.59, 4.2.1.58, 4.2.1.60, 4.2.1.61
   (R)-3-Hydroxybutanoyl-[acyl-carrier protein] -> H2O + But-2-enoyl-[acyl-carrier protein]  (cytosol)

6. Butyryl-[acyl-carrier protein]:malonyl-CoA C-acyltransferase(decarboxylating, oxoacyl- and enoyl-reducing), EC 2.3.1.86
   H+ + NADH + But-2-enoyl-[acyl-carrier protein] -> NAD + Butyryl-ACP  (cytosol)
   Genes: NZ_CP043808_1_105929_107392 or NZ_CP043808_1_2447651_2446158 or NZ_CP043808_1_2898761_2900296

7. butyryl-[acyl-carrier protein]:malonyl-[acyl-carrier-protein] C-acyltransferase (decarboxylating), EC 2.3.1.180
   H+ + Butyryl-ACP + Malonyl-acyl-carrierprotein- -> CO2 + 3-Oxohexanoyl-[acp] + ACP  (cytosol)
   Genes: NZ_CP043808_1_105929_107392 or NZ_CP043808_1_1947815_1948801 or NZ_CP043808_1_1949276_1950505 or NZ_CP043808_1_2447651_2446158 or NZ_CP043808_1_2898761_2900296

8. (3R)-3-Hydroxyhexanoyl-[acyl-carrier-protein]:NADP+ oxidoreductase, EC 2.3.1.86
   NADP + D-3-Hydroxyhexanoyl-[acp] <-> H+ + NADPH + 3-Oxohexanoyl-[acp]  (cytosol)
   Genes: NZ_CP043808_1_105929_107392 or NZ_CP043808_1_1749293_1748589 or NZ_CP043808_1_2447651_2446158 or NZ_CP043808_1_2898761_2900296

9. 3-hydroxyacyl-[acyl-carrier-protein] dehydratase (n-C4:0), EC 4.2.1.59, 4.2.1.58, 4.2.1.60, 4.2.1.61
   (R)-3-Hydroxyacyl-[acyl-carrier protein] <-> H2O + But-2-enoyl-[acyl-carrier protein]  (cytosol)

10. (3R)-3-Hydroxybutanoyl-[acyl-carrier-protein] hydro-lyase, EC 2.3.1.86
   D-3-Hydroxyhexanoyl-[acp] <-> H2O + (2E)-Hexenoyl-[acp]  (cytosol)
   Genes: NZ_CP043808_1_105929_107392 or NZ_CP043808_1_2447651_2446158 or NZ_CP043808_1_2898761_2900296

11. Hexanoyl-[acyl-carrier protein]:malonyl-CoA C-acyltransferase(decarboxylating, oxoacyl- and enoyl-reducing), EC 2.3.1.86
   H+ + NADH + (2E)-Hexenoyl-[acp] -> NAD + Hexanoyl-ACP  (cytosol)
   Genes: NZ_CP043808_1_105929_107392 or NZ_CP043808_1_2447651_2446158 or NZ_CP043808_1_2898761_2900296

12. hexanoyl-[acyl-carrier protein]:malonyl-[acyl-carrier-protein] C-acyltransferase (decarboxylating), EC 2.3.1.180
   H+ + Hexanoyl-ACP + Malonyl-acyl-carrierprotein- -> CO2 + 3-oxooctanoyl-acp + ACP  (cytosol)
   Genes: NZ_CP043808_1_105929_107392 or NZ_CP043808_1_1947815_1948801 or NZ_CP043808_1_1949276_1950505 or NZ_CP043808_1_2447651_2446158 or NZ_CP043808_1_2898761_2900296

13. (3R)-3-Hydroxyoctanoyl-[acyl-carrier-protein]:NADP+ oxidoreductase, EC 2.3.1.86
   NADP + (R)-3-Hydroxyoctanoyl-[acyl-carrier protein] <-> H+ + NADPH + 3-oxooctanoyl-acp  (cytosol)
   Genes: NZ_CP043808_1_105929_107392 or NZ_CP043808_1_1749293_1748589 or NZ_CP043808_1_2447651_2446158 or NZ_CP043808_1_2898761_2900296

14. (3R)-3-Hydroxypalmitoyl-[acyl-carrier-protein] hydro-lyase, EC 2.3.1.86
   R-3-hydroxypalmitoyl-acyl-carrierprotein- <-> H2O + (2E)-Hexadecenoyl-[acp]  (cytosol)
   Genes: NZ_CP043808_1_105929_107392 or NZ_CP043808_1_2447651_2446158 or NZ_CP043808_1_2898761_2900296

15. Hexadecanoyl-[acyl-carrier protein]:malonyl-CoA C-acyltransferase(decarboxylating, oxoacyl- and enoyl-reducing), EC 2.3.1.86
   H+ + NADH + (2E)-Hexadecenoyl-[acp] -> NAD + hexadecanoyl-acp  (cytosol)
   Genes: NZ_CP043808_1_105929_107392 or NZ_CP043808_1_2447651_2446158 or NZ_CP043808_1_2898761_2900296

16. trans hexadecenoyl-[acp] reductase, EC 1.3.1.9
   H+ + NADH + (2E)-Hexadecenoyl-[acp] -> NAD + Palmitoyl-ACP  (cytosol)

17. 3-oxoacyl-[acyl-carrier-protein] synthase (n-C18:0), EC 2.3.1.179, 2.3.1.41
   H+ + Malonyl-acyl-carrierprotein- + Palmitoyl-ACP -> CO2 + ACP + 3-Oxooctadecanoyl-[acyl-carrier protein]  (cytosol)
   Genes: NZ_CP043808_1_1949276_1950505

18. 3-oxoacyl-[acyl-carrier-protein] reductase (n-C18:0), EC 1.1.1.100
   H+ + NADPH + 3-Oxooctadecanoyl-[acyl-carrier protein] <-> NADP + R-3-Hydroxyoctadecanoyl-acyl-carrierprotein-  (cytosol)
   Genes: NZ_CP043808_1_1749293_1748589

19. 3-hydroxyacyl-[acyl-carrier-protein] dehydratase (n-C18:0), EC 4.2.1.59, 4.2.1.58, 4.2.1.60, 4.2.1.61
   R-3-Hydroxyoctadecanoyl-acyl-carrierprotein- -> H2O + trans-octadec-2-enoyl-[acyl-carrier protein]  (cytosol)

20. (3R)-3-Hydroxybutanoyl-[acyl-carrier-protein] hydro-lyase, EC 2.3.1.86
   (R)-3-Hydroxyoctanoyl-[acyl-carrier protein] -> H2O + (2E)-Octenoyl-[acp]  (cytosol)
   Genes: NZ_CP043808_1_105929_107392 or NZ_CP043808_1_2447651_2446158 or NZ_CP043808_1_2898761_2900296

21. Octanoyl-[acyl-carrier protein]:malonyl-CoA C-acyltransferase(decarboxylating, oxoacyl- and enoyl-reducing), EC 2.3.1.86
   H+ + NADH + (2E)-Octenoyl-[acp] -> NAD + Octanoyl-ACP  (cytosol)
   Genes: NZ_CP043808_1_105929_107392 or NZ_CP043808_1_2447651_2446158 or NZ_CP043808_1_2898761_2900296

22. Octanoyl-[acyl-carrier protein]:malonyl-[acyl-carrier-protein] C-acyltransferase (decarboxylating), EC 2.3.1.180
   H+ + Octanoyl-ACP + Malonyl-acyl-carrierprotein- -> CO2 + 3-oxodecanoyl-acp + ACP  (cytosol)
   Genes: NZ_CP043808_1_105929_107392 or NZ_CP043808_1_1947815_1948801 or NZ_CP043808_1_1949276_1950505 or NZ_CP043808_1_2447651_2446158 or NZ_CP043808_1_2898761_2900296

23. (3R)-3-Hydroxydecanoyl-[acyl-carrier-protein]:NADP+ oxidoreductase, EC 2.3.1.86
   H+ + NADPH + 3-oxodecanoyl-acp -> NADP + (R)-3-Hydroxydecanoyl-[acyl-carrier protein]  (cytosol)
   Genes: NZ_CP043808_1_105929_107392 or NZ_CP043808_1_1749293_1748589 or NZ_CP043808_1_2447651_2446158 or NZ_CP043808_1_2898761_2900296

24. (3R)-3-Hydroxybutanoyl-[acyl-carrier-protein] hydro-lyase, EC 2.3.1.86
   (R)-3-Hydroxydecanoyl-[acyl-carrier protein] <-> H2O + (2E)-Decenoyl-[acp]  (cytosol)
   Genes: NZ_CP043808_1_105929_107392 or NZ_CP043808_1_2447651_2446158 or NZ_CP043808_1_2898761_2900296

25. Decanoyl-[acyl-carrier protein]:malonyl-CoA C-acyltransferase(decarboxylating, oxoacyl- and enoyl-reducing), EC 2.3.1.86
   H+ + NADH + (2E)-Decenoyl-[acp] -> NAD + Decanoyl-ACP  (cytosol)
   Genes: NZ_CP043808_1_105929_107392 or NZ_CP043808_1_2447651_2446158 or NZ_CP043808_1_2898761_2900296

26. Decanoyl-[acyl-carrier protein]:malonyl-[acyl-carrier-protein] C-acyltransferase (decarboxylating), EC 2.3.1.180
   H+ + Decanoyl-ACP + Malonyl-acyl-carrierprotein- -> CO2 + 3-oxododecanoyl-acp + ACP  (cytosol)
   Genes: NZ_CP043808_1_105929_107392 or NZ_CP043808_1_1947815_1948801 or NZ_CP043808_1_1949276_1950505 or NZ_CP043808_1_2447651_2446158 or NZ_CP043808_1_2898761_2900296

27. (3R)-3-Hydroxydodecanoyl-[acyl-carrier-protein]:NADP+ oxidoreductase, EC 2.3.1.86
   NADP + D-3-Hydroxydodecanoyl-[acp] <-> H+ + NADPH + 3-oxododecanoyl-acp  (cytosol)
   Genes: NZ_CP043808_1_105929_107392 or NZ_CP043808_1_1749293_1748589 or NZ_CP043808_1_2447651_2446158 or NZ_CP043808_1_2898761_2900296

28. (3R)-3-Hydroxypalmitoyl-[acyl-carrier-protein] hydro-lyase, EC 2.3.1.86
   HMA <-> H2O + (2E)-Tetradecenoyl-[acp]  (cytosol)
   Genes: NZ_CP043808_1_105929_107392 or NZ_CP043808_1_2447651_2446158 or NZ_CP043808_1_2898761_2900296

29. Tetradecanoyl-[acyl-carrier protein]:malonyl-CoA C-acyltransferase(decarboxylating, oxoacyl- and enoyl-reducing), EC 2.3.1.86
   H+ + NADH + (2E)-Tetradecenoyl-[acp] -> NAD + Myristoyl-ACP  (cytosol)
   Genes: NZ_CP043808_1_105929_107392 or NZ_CP043808_1_2447651_2446158 or NZ_CP043808_1_2898761_2900296

30. Tetradecanoyl-[acyl-carrier protein]:malonyl-[acyl-carrier-protein] C-acyltransferase (decarboxylating), EC 2.3.1.180
   H+ + Myristoyl-ACP + Malonyl-acyl-carrierprotein- -> CO2 + 3-oxohexadecanoyl-acp + ACP  (cytosol)
   Genes: NZ_CP043808_1_105929_107392 or NZ_CP043808_1_1947815_1948801 or NZ_CP043808_1_1949276_1950505 or NZ_CP043808_1_2447651_2446158 or NZ_CP043808_1_2898761_2900296

31. (3R)-3-Hydroxypalmitoyl-[acyl-carrier-protein]:NADP+ oxidoreductase, EC 2.3.1.86
   NADP + R-3-hydroxypalmitoyl-acyl-carrierprotein- <-> H+ + NADPH + 3-oxohexadecanoyl-acp  (cytosol)
   Genes: NZ_CP043808_1_105929_107392 or NZ_CP043808_1_1749293_1748589 or NZ_CP043808_1_2447651_2446158 or NZ_CP043808_1_2898761_2900296

32. (3R)-3-Hydroxybutanoyl-[acyl-carrier protein]:NADP+ oxidoreductase, EC 2.3.1.86
   NADP + (R)-3-Hydroxybutanoyl-[acyl-carrier protein] <-> H+ + NADPH + Acetoacetyl-ACP  (cytosol)
   Genes: NZ_CP043808_1_105929_107392 or NZ_CP043808_1_1749293_1748589 or NZ_CP043808_1_2447651_2446158 or NZ_CP043808_1_2898761_2900296

33. acyl-[acyl-carrier-protein]:NAD+ oxidoreductase, EC 1.3.1.9
   H+ + NADH + trans-2,3-Dehydroacyl-[acyl-carrier protein] -> NAD + Acyl-[acyl-carrier protein]  (cytosol)

34. (3R)-3-Hydroxypalmitoyl-[acyl-carrier protein] hydro-lyase, EC 4.2.1.59, 4.2.1.58, 4.2.1.60, 4.2.1.61
   R-3-hydroxypalmitoyl-acyl-carrierprotein- <-> H2O + 2-Hexadecenoyl-[acyl-carrier protein]  (cytosol)

35. rxn07579, EC 1.3.1.9
   H+ + NADH + (2E)-Octadecenoyl-[acp] -> NAD + Stearoyl-[acyl-carrier protein]  (cytosol)

36. 3-oxoacyl-[acyl-carrier-protein] synthase (n-C12:1), EC 2.3.1.179, 2.3.1.41
   H+ + Malonyl-acyl-carrierprotein- + cis-dec-3-enoyl-[acyl-carrier protein] -> CO2 + ACP + 3-oxo-cis-dodec-5-enoyl-[acyl-carrier protein]  (cytosol)
   Genes: NZ_CP043808_1_1949276_1950505

37. 3-oxoacyl-[acyl-carrier-protein] reductase (n-C12:1), EC 1.1.1.100
   H+ + NADPH + 3-oxo-cis-dodec-5-enoyl-[acyl-carrier protein] <-> NADP + (R)-3-hydroxy-cis-dodec-5-enoyl-[acyl-carrier protein]  (cytosol)
   Genes: NZ_CP043808_1_1749293_1748589

38. 3-hydroxyacyl-[acyl-carrier-protein] dehydratase (n-C12:1), EC 4.2.1.59, 4.2.1.58, 4.2.1.60, 4.2.1.61
   (R)-3-hydroxy-cis-dodec-5-enoyl-[acyl-carrier protein] -> H2O + trans-3-cis-5-dodecenoyl-[acyl-carrier protein]  (cytosol)

39. enoyl-[acyl-carrier-protein] reductase (NADH) (n-C12:1), EC 1.3.1.9
   H+ + NADH + trans-3-cis-5-dodecenoyl-[acyl-carrier protein] <-> NAD + cis-dodec-5-enoyl-[acyl-carrier protein]  (cytosol)

40. 3-oxoacyl-[acyl-carrier-protein] synthase (n-C14:1), EC 2.3.1.179, 2.3.1.41
   H+ + Malonyl-acyl-carrierprotein- + cis-dodec-5-enoyl-[acyl-carrier protein] -> CO2 + ACP + 3-oxo-cis-myristol-7-eoyl-[acyl-carrier protein]  (cytosol)
   Genes: NZ_CP043808_1_1949276_1950505

41. 3-oxoacyl-[acyl-carrier-protein] reductase (n-C14:1), EC 1.1.1.100
   H+ + NADPH + 3-oxo-cis-myristol-7-eoyl-[acyl-carrier protein] <-> NADP + (R)-3-hydroxy-cis-myristol-7-eoyl-[acyl-carrier protein]  (cytosol)
   Genes: NZ_CP043808_1_1749293_1748589

42. 3-hydroxyacyl-[acyl-carrier-protein] dehydratase (n-C14:1), EC 4.2.1.59, 4.2.1.58, 4.2.1.60, 4.2.1.61
   (R)-3-hydroxy-cis-myristol-7-eoyl-[acyl-carrier protein] -> H2O + trans-3-cis-7-myristoleoyl-[acyl-carrier protein]  (cytosol)

43. enoyl-[acyl-carrier-protein] reductase (NADH) (n-C14:1), EC 1.3.1.9
   H+ + NADH + trans-3-cis-7-myristoleoyl-[acyl-carrier protein] <-> NAD + Tetradecenoyl-ACP  (cytosol)

44. 3-oxoacyl-[acyl-carrier-protein] synthase (n-C16:1), EC 2.3.1.179, 2.3.1.41
   H+ + Malonyl-acyl-carrierprotein- + Tetradecenoyl-ACP -> CO2 + ACP + 3-oxo-cis-palm-9-eoyl-[acyl-carrier protein]  (cytosol)
   Genes: NZ_CP043808_1_1949276_1950505

45. 3-oxoacyl-[acyl-carrier-protein] reductase (n-C16:1), EC 1.1.1.100
   H+ + NADPH + 3-oxo-cis-palm-9-eoyl-[acyl-carrier protein] <-> NADP + (R)-3-hydroxy-cis-palm-9-eoyl-[acyl-carrier protein]  (cytosol)
   Genes: NZ_CP043808_1_1749293_1748589

46. 3-hydroxyacyl-[acyl-carrier-protein] dehydratase (n-C16:1), EC 4.2.1.59, 4.2.1.58, 4.2.1.60, 4.2.1.61
   (R)-3-hydroxy-cis-palm-9-eoyl-[acyl-carrier protein] -> H2O + trans-3-cis-9-palmitoleoyl-[acyl-carrier protein]  (cytosol)

47. enoyl-[acyl-carrier-protein] reductase (NADH) (n-C16:1), EC 1.3.1.9
   H+ + NADH + trans-3-cis-9-palmitoleoyl-[acyl-carrier protein] <-> NAD + Hexadecenoyl-ACP  (cytosol)

48. 3-oxoacyl-[acyl-carrier-protein] synthase (n-C18:1), EC 2.3.1.179, 2.3.1.41
   H+ + Malonyl-acyl-carrierprotein- + Hexadecenoyl-ACP -> CO2 + ACP + 3-oxo-cis-vacc-11-enoyl-[acyl-carrier protein]  (cytosol)
   Genes: NZ_CP043808_1_1949276_1950505

49. 3-oxoacyl-[acyl-carrier-protein] reductase (n-C18:1), EC 1.1.1.100
   H+ + NADPH + 3-oxo-cis-vacc-11-enoyl-[acyl-carrier protein] <-> NADP + (R)-3-hydroxy-cis-vacc-11-enoyl-[acyl-carrier protein]  (cytosol)
   Genes: NZ_CP043808_1_1749293_1748589

50. 3-hydroxyacyl-[acyl-carrier-protein] dehydratase (n-C18:1), EC 4.2.1.59, 4.2.1.58, 4.2.1.60, 4.2.1.61
   (R)-3-hydroxy-cis-vacc-11-enoyl-[acyl-carrier protein] -> H2O + trans-3-cis-11-vacceoyl-[acyl-carrier protein]  (cytosol)

51. enoyl-[acyl-carrier-protein] reductase (NADH) (n-C18:1), EC 1.3.1.9
   H+ + NADH + trans-3-cis-11-vacceoyl-[acyl-carrier protein] <-> NAD + Octadecenoyl-ACP  (cytosol)

52. b-ketoacyl synthetase (Iso-C14:0), EC 2.3.1.179, 2.3.1.41
   12 H+ + 8 NADPH + 4 Malonyl-acyl-carrierprotein- + Iso-C6:0 ACP -> 4 H2O + 4 CO2 + 8 NADP + 4 ACP + Iso-C14:0 ACP  (cytosol)
   Genes: NZ_CP043808_1_1949276_1950505

53. b-ketoacyl synthetase (Iso-C15:0), EC 2.3.1.179, 2.3.1.41
   12 H+ + 8 NADPH + 4 Malonyl-acyl-carrierprotein- + Iso-C7:0 ACP -> 4 H2O + 4 CO2 + 8 NADP + 4 ACP + iso-C15:0 ACP  (cytosol)
   Genes: NZ_CP043808_1_1949276_1950505

54. b-ketoacyl synthetase (C15:0), EC 2.3.1.179, 2.3.1.41
   15 H+ + 10 NADPH + 5 Malonyl-acyl-carrierprotein- + Fatty Acid (n-C5:0 ACP) -> 5 H2O + 5 CO2 + 10 NADP + 5 ACP + pentadecanoyl-ACP (n-C15:0ACP)  (cytosol)
   Genes: NZ_CP043808_1_1949276_1950505

55. b-ketoacyl synthetase (Iso-C16:0), EC 2.3.1.179, 2.3.1.41
   15 H+ + 10 NADPH + 5 Malonyl-acyl-carrierprotein- + Iso-C6:0 ACP -> 5 H2O + 5 CO2 + 10 NADP + 5 ACP + Iso-C16:0 ACP  (cytosol)
   Genes: NZ_CP043808_1_1949276_1950505

56. b-ketoacyl synthetase (C17:0), EC 2.3.1.179, 2.3.1.41
   18 H+ + 12 NADPH + 6 Malonyl-acyl-carrierprotein- + Fatty Acid (n-C5:0 ACP) -> 6 H2O + 6 CO2 + 12 NADP + 6 ACP + heptadecanoyl-ACP (n-C17:0ACP)  (cytosol)
   Genes: NZ_CP043808_1_1949276_1950505

57. MALONYL-ACPDECARBOX-RXN, EC 2.3.1.179, 2.3.1.41
   H+ + Malonyl-acyl-carrierprotein- -> CO2 + Acetyl-ACP  (cytosol)
   Genes: NZ_CP043808_1_1949276_1950505

58. Acyl-[acyl-carrier-protein]:malonyl-[acyl-carrier-protein] C-acyltransferase (decarboxylating), EC 2.3.1.180
   H+ + Malonyl-acyl-carrierprotein- + Acetyl-ACP -> CO2 + Acetoacetyl-ACP + ACP  (cytosol)
   Genes: NZ_CP043808_1_105929_107392 or NZ_CP043808_1_1947815_1948801 or NZ_CP043808_1_1949276_1950505 or NZ_CP043808_1_2447651_2446158 or NZ_CP043808_1_2898761_2900296

Subsystem: 8-amino-7-oxononanoate biosynthesis I